One subsystem of iUTI89_1310 (pascalaldo/bigg_models_data), a genome-scale metabolic model of an organism or community that the file does not name: 14 reactions and 14 genes.

reaction | equation | compartment | EC | gene rule | PMID
D-serine dehydrogenase | D-Serine + NADP+ <-> H+ + NADPH + 2-Aminomalonate semialdehyde | cytosol | - | UTI89_C1762 | -
L-serine dehydrogenase | L-Serine + NADP+ <-> H+ + NADPH + 2-Aminomalonate semialdehyde | cytosol | 1.1.1.276 | UTI89_C1762 | -
glycerate kinase | (R)-Glycerate + ATP -> D-Glycerate 2-phosphate + H+ + ADP | cytosol | 2.7.1.165, 2.7.1.31 | UTI89_C3555 | -
N-methyltryptophan oxidase | N-Methyltryptophan + H2O + O2 -> Formaldehyde + Hydrogen peroxide + L-Tryptophan | cytosol | 1.5.3.2 | UTI89_C1184 | -
phosphoglycerate dehydrogenase | 3-Phospho-D-glycerate + NAD+ -> H+ + 3-Phosphohydroxypyruvate + NADH | cytosol | 1.1.1.95 | UTI89_C3299 | -
phosphoserine transaminase | 3-Phosphohydroxypyruvate + L-Glutamate -> O-Phospho-L-serine + 2-Oxoglutarate | cytosol | 2.6.1.52 | UTI89_C0978 | -
phosphoserine phosphatase (L-serine) | O-Phospho-L-serine + H2O -> L-Serine + Phosphate | cytosol | 3.1.3.3 | UTI89_C5159 | -
glycine hydroxymethyltransferase, reversible | L-Serine + 5,6,7,8-Tetrahydrofolate <-> 5,10-Methylenetetrahydrofolate + Glycine + H2O | cytosol | 2.1.2.1 | UTI89_C2870 | -
glycine C-acetyltransferase | Acetyl-CoA + Glycine <-> CoA + L-2-Amino-3-oxobutanoate | cytosol | 2.3.1.29, 2.3.1.37 | UTI89_C4163 | -
L-serine deaminase | L-Serine -> Ammonium + Pyruvate | cytosol | 4.3.1.15, 4.3.1.17, 4.3.1.19 | UTI89_C3547 or UTI89_C2010 or UTI89_C2010 or UTI89_C4261 | -
phospho-L-serine phosphatase (periplasmic) | H2O + O-Phospho-L-serine -> L-Serine + Phosphate | periplasm | 3.1.3.3 | UTI89_C4641 | -
sarcosine oxidase | Sarcosine + H2O + O2 -> Glycine + Formaldehyde + Hydrogen peroxide | cytosol | 1.5.3.1 | UTI89_C1184 | -
D-serine deaminase | D-Serine -> Ammonium + Pyruvate | cytosol | 4.3.1.18 | UTI89_C4955 | -
L-threonine dehydrogenase | L-Threonine + NAD+ -> H+ + L-2-Amino-3-oxobutanoate + NADH | cytosol | 1.1.1.103 | UTI89_C4162 | -

Genes: UTI89_C1762, UTI89_C2870, UTI89_C4163, UTI89_C3555, UTI89_C1184, UTI89_C3299, UTI89_C0978, UTI89_C5159, UTI89_C4641, UTI89_C4955, UTI89_C3547, UTI89_C2010, UTI89_C4261, UTI89_C4162

Subsystem: Glycine and Serine Metabolism